One subsystem of Gut microbiome atlas model msp_1747, a genome-scale metabolic model of Faecalicatena fissicatena (metagenomic species pangenome msp_1747): 70 reactions.
The model file names no subsystems; reactions are grouped by the subsystem or pathway that their identifiers have in BiGG, VMH, KEGG or MetaCyc, so a group may be only a fragment of its pathway.

reaction | equation | compartment | EC | gene rule | PMID
ATP phosphohydrolase (protein-secreting) | H2O + ATP -> ADP + Phosphate + H+ | cytosol | 3.6.1.3, 3.6.1.5, 3.6.1.8, 3.6.1.15, 3.6.3.1, 3.6.3.2, 3.6.3.3, 3.6.3.4, 3.6.3.5, 3.6.3.6, 3.6.3.7, 3.6.3.8, 3.6.3.9, 3.6.3.10, 3.6.3.11, 3.6.3.12, 3.6.3.14, 3.6.3.15, 3.6.3.16, 3.6.3.17, 3.6.3.18, 3.6.3.19, 3.6.3.20, 3.6.3.21, 3.6.3.22, 3.6.3.23, 3.6.3.24, 3.6.3.25, 3.6.3.26, 3.6.3.27, 3.6.3.28, 3.6.3.29, 3.6.3.30, 3.6.3.31, 3.6.3.32, 3.6.3.33, 3.6.3.34, 3.6.3.35, 3.6.3.36, 3.6.3.37, 3.6.3.38, 3.6.3.39, 3.6.3.40, 3.6.3.41, 3.6.3.42, 3.6.3.43, 3.6.3.44, 3.6.3.46, 3.6.3.47, 3.6.3.48, 3.6.3.49, 3.6.3.50, 3.6.3.51, 3.6.3.52, 3.6.3.53, 3.6.4.1, 3.6.4.2, 3.6.4.3, 3.6.4.4, 3.6.4.5, 3.6.4.6, 3.6.4.7, 3.6.4.8, 3.6.4.9, 3.6.4.10, 3.6.4.11, 3.6.1.- | - | -
ATP pyrophosphate-lyase (cyclizing) | ATP -> PPi + cAMP | cytosol | 4.6.1.1 | - | -
Adenosine 3',5'-phosphate 5'-nucleotidohydrolase | H2O + cAMP -> AMP | cytosol | 3.1.4.17 | - | -
P1,P4-Bis(5'-nucleosyl)-tetraphosphate nucleotidebisphosphohydrolase | H2O + AppppA -> 2 ADP | cytosol | 3.6.1.41 | - | -
ATP:AMP phosphotransferase | ATP + AMP <-> 2 ADP | cytosol | 2.7.4.3 | - | -
ATP:carbamate phosphotransferase | ATP + CO2 + NH3 <-> ADP + H+ + Carbamoylphosphate | cytosol | 2.7.2.2 | - | -
AMP phosphoribohydrolase | H2O + AMP <-> ribose-5-phosphate + Adenine | cytosol | 3.2.2.4 | - | -
AMP:pyrophosphate phosphoribosyltransferase | PRPP + Adenine -> PPi + AMP | cytosol | 2.4.2.7, 2.4.2.8 | - | -
Adenine aminohydrolase | H2O + H+ + Adenine -> NH3 + HYXN | cytosol | 3.5.4.2 | - | -
IMP:pyrophosphate phosphoribosyltransferase | PRPP + HYXN -> PPi + IMP | cytosol | 2.4.2.8 | - | -
Inosine 5'-monophosphate phosphohydrolase | H2O + IMP -> Phosphate + H+ + Inosine | cytosol | 3.1.3.5, 3.1.3.5 | - | -
inosine:orthophosphate ribosyltransferase | Phosphate + H+ + Inosine <-> HYXN + Ribose 1-phosphate | cytosol | 2.4.2.1, 2.4.2.15 | - | -
Xanthine:NAD+ oxidoreductase | H2O + NAD + HYXN <-> NADH + H+ + XAN | cytosol | 1.17.1.4, 1.1.1.204 | - | -
xanthine:NAD+ oxidoreductase | H2O + NAD + XAN -> NADH + H+ + Urate | cytosol | 1.17.1.4, 1.1.1.204 | - | -
XMP:pyrophosphate phosphoribosyltransferase | PRPP + XAN -> PPi + XMP | cytosol | 2.4.2.22, 2.4.2.8 | - | -
IMP:NAD+ oxidoreductase | H2O + NAD + IMP <-> NADH + H+ + XMP | cytosol | 1.1.1.205 | - | -
Xanthosine-5'-phosphate:ammonia ligase (AMP-forming) | ATP + NH3 + XMP <-> PPi + AMP + H+ + GMP | cytosol | 6.3.4.1, 6.3.5.2 | - | -
ATP:(d)GMP phosphotransferase | ATP + GMP <-> ADP + GDP | cytosol | 2.7.4.8 | - | -
Guanosine 5'-monophosphate phosphohydrolase | H2O + GMP -> Phosphate + H+ + Guanosine | cytosol | 3.1.3.5, 3.1.3.5 | - | -
guanosine:orthophosphate ribosyltransferase | Phosphate + H+ + Guanosine <-> Guanine + Ribose 1-phosphate | cytosol | 2.4.2.1, 2.4.2.15 | - | -
GMP:pyrophosphate phosphoribosyltransferase | PRPP + Guanine -> PPi + GMP | cytosol | 2.4.2.7, 2.4.2.8, 2.4.2.22 | - | -
Guanine aminohydrolase | H2O + H+ + Guanine -> NH3 + XAN | cytosol | 3.5.4.3 | - | -
Xanthosine:orthophosphate ribosyltransferase | Phosphate + H+ + Xanthosine <-> XAN + Ribose 1-phosphate | cytosol | 2.4.2.1 | - | -
Adenosine:orthophosphate ribosyltransferase | Phosphate + H+ + Adenosine <-> Adenine + Ribose 1-phosphate | cytosol | 2.4.2.1 | - | -
Deoxyadenosine:orthophosphate ribosyltransferase | Phosphate + H+ + Deoxyadenosine <-> Adenine + deoxyribose-1-phosphate | cytosol | 2.4.2.1, 2.4.2.4 | - | -
Deoxyguanosine:orthophosphate ribosyltransferase | Phosphate + H+ + Deoxyguanosine <-> Guanine + deoxyribose-1-phosphate | cytosol | 2.4.2.1, 2.4.2.4 | - | -
Deoxyinosine:orthophosphate ribosyltransferase | Phosphate + H+ + Deoxyinosine <-> HYXN + deoxyribose-1-phosphate | cytosol | 2.4.2.1, 2.4.2.4 | - | -
Xanthosine-5'-phosphate:L-glutamine amido-ligase (AMP-forming) | H2O + ATP + L-Glutamine + XMP -> PPi + AMP + L-Glutamate + H+ + GMP | cytosol | 6.3.5.2 | - | -
Xanthosine 5'-phosphate phosphohydrolase | H2O + XMP -> Phosphate + H+ + Xanthosine | cytosol | 3.1.3.5, 3.1.3.5 | - | -
IMP 1,2-hydrolase (decyclizing) | H2O + IMP <-> FAICAR | cytosol | 3.5.4.10 | - | -
IMP:L-aspartate ligase (GDP-forming) | GTP + L-Aspartate + IMP <-> Phosphate + GDP + 2 H+ + Adenylosuccinate | cytosol | 6.3.4.4 | - | -
N6-(1,2-Dicarboxyethyl)AMP AMP-lyase | Adenylosuccinate <-> AMP + Fumarate | cytosol | 4.3.2.2 | - | -
1-(5'-Phosphoribosyl)-5-amino-4-(N-succinocarboxamide)-imidazole | SAICAR <-> Fumarate + AICAR | cytosol | 4.3.2.2 | - | -
10-Formyltetrahydrofolate:5'-phosphoribosyl-5-amino-4- | 10-Formyltetrahydrofolate + AICAR -> Tetrahydrofolate + FAICAR | cytosol | 2.1.2.3 | - | -
Adenosine 5'-monophosphate phosphohydrolase | H2O + AMP -> Phosphate + H+ + Adenosine | cytosol | 3.1.3.5, 3.1.3.5 | - | -
ATP:adenosine 5'-phosphotransferase | ATP + Adenosine -> ADP + AMP | cytosol | 2.7.1.20, 2.7.1.74 | - | -
Adenosine aminohydrolase | H2O + H+ + Adenosine -> NH3 + Inosine | cytosol | 3.5.4.4 | - | -
Guanosine 5'-triphosphate pyrophosphohydrolase | H2O + GTP -> PPi + GMP | cytosol | 3.6.1.8, 3.6.1.19 | - | -
ATP:GTP 3'-pyrophosphotransferase | ATP + GTP -> AMP + Guanosine 5'-triphosphate,3'-diphosphate | cytosol | 2.7.6.5 | - | -
Guanosine 3'-diphosphate 5'-triphosphate 5'-phosphohydrolase | H2O + Guanosine 5'-triphosphate,3'-diphosphate -> Phosphate + H+ + Guanosine 3',5'-bis(diphosphate) | cytosol | 3.6.1.11, 3.6.1.40 | - | -
Guanosine-3',5'-bis(diphosphate) 3'-pyrophosphohydrolase | H2O + Guanosine 3',5'-bis(diphosphate) -> PPi + GDP | cytosol | 3.1.7.2 | - | -
GTP:pyruvate O2-phosphotransferase | GDP + Phosphoenolpyruvate -> Pyruvate + GTP | cytosol | 2.7.1.40 | - | -
GTP pyrophosphate-lyase (cyclizing) | GTP -> PPi + cGMP | cytosol | 4.6.1.1, 4.6.1.2 | - | -
ATP:sulfate adenylyltransferase | ATP + Sulfate + H+ -> PPi + APS | cytosol | 2.7.7.4 | - | -
ATP:adenylylsulfate 3'-phosphotransferase | ATP + APS -> ADP + 3-phosphoadenylylsulfate | cytosol | 2.7.1.25 | - | -
Inosine 5'-triphosphate pyrophosphohydrolase | H2O + ITP -> PPi + IMP | cytosol | 3.6.1.8, 3.6.1.19 | - | -
(-)-Ureidoglycolate urea-lyase | Ureidoglycolate -> Glyoxalate + Urea | cytosol | 4.3.2.3 | - | -
ADPribose ribophosphohydrolase | H2O + ADPribose -> AMP + ribose-5-phosphate | cytosol | 3.6.1.13 | - | -
5-Phosphoribosylamine:pyrophosphate phosphoribosyltransferase | H2O + L-Glutamine + PRPP -> PPi + L-Glutamate + 5-Phosphoribosylamine | cytosol | 2.4.2.14 | - | -
5-Phospho-D-ribosylamine:glycine ligase (ADP-forming) | ATP + Glycine + 5-Phosphoribosylamine -> ADP + Phosphate + H+ + GAR | cytosol | 6.3.4.13 | - | -
10-Formyltetrahydrofolate:5'-phosphoribosylglycinamide | 10-Formyltetrahydrofolate + GAR -> H+ + Tetrahydrofolate + N-Formyl-GAR | cytosol | 2.1.2.2 | - | -
5'-Phosphoribosylformylglycinamide:L-glutamine amido-ligase | H2O + ATP + L-Glutamine + N-Formyl-GAR -> ADP + Phosphate + L-Glutamate + H+ + 5'-Phosphoribosylformylglycinamidine | cytosol | 6.3.5.3 | - | -
2-(Formamido)-N1-(5-phosphoribosyl)acetamidine cyclo-ligase | ATP + 5'-Phosphoribosylformylglycinamidine <-> ADP + Phosphate + H+ + AIR | cytosol | 6.3.3.1 | - | -
5-amino-1-(5-phospho-D-ribosyl)imidazole:carbon-dioxide ligase | ATP + H2CO3 + AIR -> ADP + Phosphate + 2 H+ + 5-phosphoribosyl-5-carboxyaminoimidazole | cytosol | 6.3.4.18 | - | -
Deoxyadenosine aminohydrolase | H2O + H+ + Deoxyadenosine -> NH3 + Deoxyinosine | cytosol | 3.5.4.4 | - | -
XTP pyrophosphohydrolase | H2O + XTP -> PPi + XMP | cytosol | 3.6.1.19 | - | -
2'-Deoxyinosine-5'-triphosphate pyrophosphohydrolase | H2O + dITP -> PPi + dIMP | cytosol | 3.6.1.19 | - | -
2',3'-Cyclic AMP 3'-nucleotidohydrolase | H2O + 2',3'-Cyclic AMP -> 3'-AMP | cytosol | 3.1.4.16 | - | -
3'-Adenosine monophosphate phosphohydrolase | H2O + 3'-AMP -> Phosphate + H+ + Adenosine | cytosol | 3.1.3.6 | - | -
1-(5'-Phosphoribosyl)-5-amino-4-imidazolecarboxamide:pyrophosphate | PRPP + 5-Amino-4-imidazolecarboxyamide -> PPi + AICAR | cytosol | 2.4.2.7 | - | -
1-(5-Phosphoribosyl)-5-amino-4-carboxyimidazole:L-aspartate ligase | ATP + L-Aspartate + 5'-Phosphoribosyl-4-carboxy-5-aminoimidazole -> ADP + Phosphate + 2 H+ + SAICAR | cytosol | 6.3.2.6 | - | -
2',3'-Cyclic GMP 3'-nucleotidohydrolase | H2O + 2',3'-Cyclic GMP -> Gp | cytosol | 3.1.4.16 | - | -
Guanosine 3'-phosphate phosphohydrolase | H2O + Gp -> Phosphate + H+ + Guanosine | cytosol | 3.1.3.6 | - | -
Ribonucleotide reductase: GDP | GDP + trdrd -> H2O + dGDP + trdox | cytosol | 1.17.4.1 | - | -
dATP:pyruvate O2-phosphotransferase | Phosphoenolpyruvate + dGDP -> Pyruvate + dGTP | cytosol | 2.7.1.40 | - | -
2'-Deoxyguanosine 5'-triphosphate pyrophosphohydrolase | H2O + dGTP -> PPi + dGMP | cytosol | 3.6.1.19 | - | -
2'-Deoxyguanosine 5'-monophosphate phosphohydrolase | H2O + dGMP -> Phosphate + H+ + Deoxyguanosine | cytosol | 3.1.3.5, 3.1.3.5 | - | -
dGTP triphosphohydrolase | H+ + Deoxyguanosine + Triphosphate -> H2O + dGTP | cytosol | 3.1.5.1 | - | -
ATP:(d)GMP phosphotransferase | ATP + dGMP <-> ADP + dGDP | cytosol | 2.7.4.12, 2.7.4.8 | - | -
Ribonucleotide reductase: GTP | GTP + trdrd -> H2O + dGTP + trdox | cytosol | 1.17.4.2 | - | -

Subsystem: Purine metabolism